Path2Models BMID000000141458: Vitamin B6 metabolism
Organism: Campylobacter jejuni subsp. doylei (strain ATCC BAA-1458 / RM4099 / 269.97)
4 reactions and 4 genes.
The model assigns no subsystems; reactions are grouped by the KEGG pathway of their KEGG reaction, so a group may be only a fragment of its pathway. Arrows are two-way because the pipeline did not curate directions.

1. NAD-dependent threonine 4-phosphate dehydrogenase, EC 1.1.1.262
   2 H(+) + NADH(2-) + (2S)-2-amino-3-oxo-4-(phosphonatooxy)butanoate <-> 4-(phosphonooxy)-L-threonine + NAD(+)  (intracellular)
   Genes: JJD26997_0486

2. O-Phospho-4-hydroxy-L-threonine phospho-lyase (adding water), EC 4.2.3.1
   H2O + 4-(phosphonooxy)-L-threonine <-> 4-hydroxy-L-threonine + phosphate  (intracellular)
   Genes: JJD26997_1198

3. O-Phospho-4-hydroxy-L-threonine:2-oxoglutarate aminotransferase, EC 2.6.1.52
   2-oxoglutarate + 4-(phosphonooxy)-L-threonine <-> (R)-3-hydroxy-2-oxo-4-(phosphonatoooxy)butanoate + L-glutamate  (intracellular)
   Genes: JJD26997_1632

4. pyridoxine 5'-phosphate synthase, EC 2.6.99.2
   H(+) + 2 H2O + pyridoxine 5'-phosphate(2-) + phosphate <-> 3-ammonio-2-oxopropyl phosphate(1-) + 1-deoxy-D-xylulose 5-phosphate(2-)  (intracellular)
   Genes: JJD26997_0487

Genes: JJD26997_1198, JJD26997_0486, JJD26997_1632, JJD26997_0487